# Mismatch repair - Yersinia hibernica LC20
KEGG pathway yel03430
Organism: Yersinia hibernica LC20 (Prokaryotes > Bacteria > Enterobacteria > Yersinia)
The steps and any description are KEGG's general ones. This genome's genes are matched to them by orthology.
Only part of this genome's gene assignments is listed here.
Class: Genetic Information Processing > Replication and repair

[Genes]
  LC20_02003: exodeoxyribonuclease I [K01141; EC 3.1.11.1]
  LC20_05222: NAD-dependent DNA ligase LigB [K01972; EC 6.5.1.2]
  LC20_06900: DNA polymerase III subunit alpha [K02337; EC 2.7.7.7]
  LC20_00002: DNA polymerase III subunit beta [K02338; EC 2.7.7.7]
  LC20_04681: DNA polymerase III subunit chi [K02339; EC 2.7.7.7]
  LC20_01610: DNA polymerase III subunit delta [K02340; EC 2.7.7.7]
  holB (LC20_03340): DNA polymerase III subunit delta' [K02341; EC 2.7.7.7]
  LC20_04245: DNA polymerase III subunit epsilon [K02342; EC 2.7.7.7]
  LC20_01448: DNA polymerase III subunit gamma/tau [K02343; EC 2.7.7.7]
  LC20_04613: DNA polymerase III subunit psi [K02344; EC 2.7.7.7]
  LC20_02256: hypothetical protein [K02345; EC 2.7.7.7]
  LC20_03135: DNA polymerase III subunit theta [K02345; EC 2.7.7.7]
  mutS (LC20_04384): DNA mismatch repair protein MutS [K03555]
  LC20_08475: exodeoxyribonuclease VII large subunit [K03601; EC 3.1.11.6]
  LC20_01360: exodeoxyribonuclease VII small subunit [K03602; EC 3.1.11.6]
  LC20_05047: DNA helicase II [K03657; EC 5.6.2.4]
  LC20_00280: adenine-specific DNA-methyltransferase [K06223; EC 2.1.1.72]
  LC20_01184: restriction endonuclease subunit M [K06223; EC 2.1.1.72]
  LC20_03105: DNA methyltransferase [K06223; EC 2.1.1.72]
  LC20_03138: exodeoxyribonuclease X [K10857; EC 3.1.11.-]
